AGORA2 Collinsella aerofaciens ATCC 25986: Arginine and proline metabolism
Organism: Collinsella aerofaciens ATCC 25986
14 reactions and 23 genes.

1. acetylornithine transaminase (ACOTA), EC 2.6.1.11
   N(2)-acetyl-L-ornithine + 2-Oxoglutarate ⇌ 2-acetamido-5-oxopentanoate + L-glutamate  (cytosol)
   Genes: 411903.6.888_7.peg
   MetaNetX MNXR30610

2. glutamate 5-kinase (GLU5K), EC 2.7.2.11
   ATP + L-glutamate → ADP + L-Glutamate 5-phosphate  (cytosol)
   Genes: 411903.6.1371.peg
   MetaNetX MNXR32778

3. Glutamate-5-semialdehyde dehydrogenase, reversible (G5SDr), EC 1.2.1.41
   L-Glutamate 5-phosphate + H+ + NADPH ⇌ L-Glutamate 5-semialdehyde + NADP+ + phosphate  (cytosol)
   Genes: 411903.6.1374.peg
   MetaNetX MNXR2454

4. ornithine transacetylase (ORNTAC), EC 2.3.1.35
   N(2)-acetyl-L-ornithine + L-glutamate ⇌ N-acetyl-L-glutamate(2-) + Ornithine  (cytosol)
   Genes: 411903.6.1165_17.peg or 411903.6.1344_17.peg
   MetaNetX MNXR32051

5. acetylglutamate kinase (ACGK), EC 2.7.2.8
   N-acetyl-L-glutamate(2-) + ATP → N-acetyl-L-gamma-glutamyl phosphate(3-) + ADP  (cytosol)
   Genes: 411903.6.889_19_1.peg
   MetaNetX MNXR382

6. Agmantine deiminase (AGMD), EC 3.5.3.12
   agmatinium(2+) + H2O → N-Carbamoylputrescine + Ammonium  (cytosol)
   Genes: 411903.6.peg.561 or 411903.6.peg.805
   MetaNetX MNXR81576

7. Arginine deiminase (ARGDA), EC 3.5.3.6
   L-arginine + H2O → L-citrulline + Ammonium  (cytosol)
   Genes: 411903.6.peg.313 and 411903.6.peg.315
   MetaNetX MNXR81722

8. Carbamate kinase (CBMKr), EC 2.7.2.2
   ATP + CO2 + Ammonium ⇌ ADP + Carbamoyl phosphate + 2 H+  (cytosol)
   Genes: 411903.6.peg.1085
   MetaNetX MNXR81878

9. N-acetylornithine carbamoyltransferase (ACOCT), EC 2.1.3.9
   N(2)-acetyl-L-ornithine + Carbamoyl phosphate → N-Acetyl-L-citrulline + phosphate  (cytosol)
   Genes: 411903.6.peg.1166 or 411903.6.peg.312 or 411903.6.peg.560
   MetaNetX MNXR8742

10. L-Erythro-4-Hydroxyglutamate:2-Oxoglutarate Aminotransferase (EHGLAT), EC 2.6.1.1
   2-Oxoglutarate + erythro-4-hydroxy-L-glutamate(1-) → 4-hydroxy-2-oxoglutarate(2-) + L-glutamate  (cytosol)
   Genes: 411903.6.peg.1383 or 411903.6.peg.1476 or 411903.6.peg.314 or 411903.6.peg.367 or 411903.6.peg.500 or 411903.6.peg.945
   MetaNetX MNXR33771

11. 2-dehydro-3-deoxy-phosphogluconate aldolase (DDPGA), EC 4.1.2.14
   4-hydroxy-2-oxoglutarate(2-) ⇌ glyoxylate + Pyruvate  (cytosol)
   Genes: 411903.6.peg.702
   MetaNetX MNXR1487

12. methylthioadenosine nucleosidase (MTAN), EC 3.2.2.16
   5-Methylthioadenosine + H2O → 5-Methylthio-D-ribose + Adenine  (cytosol)
   Genes: 411903.6.peg.822
   MetaNetX MNXR3638

13. L-ProlineNADP+ 5-oxidoreductase (P5CRyr), EC 1.5.1.2
   NADP+ + L-proline ⇌ 1-Pyrroline-5-carboxylate + 2 H+ + NADPH  (cytosol)
   Genes: 411903.6.peg.1004
   MetaNetX MNXR7299

14. L-ProlineNAD+ 5-Oxidoreductase (PRO1x), EC 1.5.1.2, 1.5.99.8
   NAD+ + L-proline → 1-Pyrroline-5-carboxylate + 2 H+ + NADH  (cytosol)
   Genes: 411903.6.peg.1004
   Rhea 14108; KEGG R01248; MetaNetX MNXR102303